Pathway: Fatty acid degradation - Arthrobacter sp. Helios
KEGG pathway artl00071
Organism: Arthrobacter sp. Helios (Prokaryotes > Bacteria > Actinomycetota > Arthrobacter)
Projected from a reference pathway through KEGG orthologs, so not all of it need apply to this organism.
Only part of this genome's gene assignments is listed here.
Class: Metabolism > Lipid metabolism

Reactions
Hexadecanoic acid <=> Palmitoyl-CoA. ATP + Hexadecanoic acid + CoA <=> AMP + Palmitoyl-CoA + Diphosphate (R01280, EC 6.2.1.3). Catalysed by long-chain-fatty-acid---CoA ligase: ArtHe_02450.
Primary alcohol <=> Aldehyde. Primary alcohol + NAD+ <=> Aldehyde + NADH + H+ (R00623, EC 1.1.1.1). Catalysed by alcohol dehydrogenase, propanol-preferring: ArtHe_12375.
Oxidized rubredoxin => Reduced rubredoxin. 2 Reduced rubredoxin + NAD+ + H+ <=> 2 Oxidized rubredoxin + NADH (R02000, EC 1.18.1.3). Catalysed by 3-phenylpropionate/trans-cinnamate dioxygenase ferredoxin reductase component: ArtHe_12315, ArtHe_13120.

Modules complete in this genome
beta-Oxidation, acyl-CoA synthesis (M00086)
